Fatty Acid Degradation in Neisseria animaloris
Subsystem of 326522.8 (emmamglass/ProbioticsAndWomensHealth), a genome-scale metabolic model of Neisseria animaloris. It holds 8 reactions and 10 genes.
The model file names no subsystems; reactions are grouped by the subsystem or pathway that their identifiers have in BiGG, VMH, KEGG or MetaCyc, so a group may be only a fragment of its pathway.
Identifiers like naq:D0T90_00265 are KEGG genes, often of other species, which seem to stand in for this genome's matching genes.

1. primary_alcohol:NAD+ oxidoreductase, EC 1.1.1.1, 1.1.1.71
   1-Alcohol + NAD <=> RCHO + NADH + H+  (cytosol)
   Genes: naq:D0T90_00265 or nci:NCTC10296_01131 or nsi:A6J88_04440 or nwe:SAMEA3174300_1348 or hya:HY04AAS1_1631

2. Aldehyde:NAD+ oxidoreductase, EC 1.2.1.3, 1.2.1.5
   H2O + NAD + RCHO <=> Fatty acid + NADH + 2 H+  (cytosol)
   Genes: nzo:SAMEA4504057_1557

3. Butanoyl-CoA:oxygen 2-oxidoreductase, EC 1.3.3.6, 1.3.8.1, 1.3.99.-
   Butyryl-CoA + FAD <=> Crotonyl-CoA + FADH2  (cytosol)
   Genes: fnu:FN1424 or sphz:E3D81_05400

4. Probable Enoyl-Coa Hydratase/Isomerase, EC 4.2.1.-, 4.2.1.17, 4.2.1.55
   H2O + Crotonyl-CoA <=> (S)-3-Hydroxybutyryl-CoA  (cytosol)
   Genes: dex:HWD60_13890

5. Lauroyl-CoA:(acceptor) 2,3-oxidoreductase, EC 1.3.3.6, 1.3.99.-, 1.3.99.13
   FADH2 + (2E)-Dodecenoyl-CoA => Lauroyl-CoA + FAD  (cytosol)
   Genes: sphz:E3D81_05400

6. Octanoyl-CoA:oxygen 2-oxidoreductase, EC 1.3.3.6, 1.3.99.-, 1.3.99.13
   FADH2 + (2E)-Octenoyl-CoA => Octanoyl-CoA + FAD  (cytosol)
   Genes: sphz:E3D81_05400

7. Decanoyl-CoA:(acceptor) 2,3-oxidoreductase, EC 1.3.3.6, 1.3.99.-, 1.3.99.13
   FADH2 + (2E)-Decenoyl-CoA => Decanoyl-CoA + FAD  (cytosol)
   Genes: sphz:E3D81_05400

8. Acetyl-Coa C-Acyltransferase, Putative / 3-Ketoacyl-Coa Thiolase, Putative, EC 2.3.1.9
   2 Acetyl-CoA <=> CoA + Acetoacetyl-CoA  (cytosol)
   Genes: aao:ANH9381_0412

Genes: naq:D0T90_00265, nci:NCTC10296_01131, nsi:A6J88_04440, nwe:SAMEA3174300_1348, hya:HY04AAS1_1631, fnu:FN1424, sphz:E3D81_05400, nzo:SAMEA4504057_1557, dex:HWD60_13890, aao:ANH9381_0412